Path2Models BMID000000140756: genome-scale metabolic model of Bacteriovorax marinus (strain ATCC BAA-682 / DSM 15412 / SJ)
Generated automatically from KEGG and MetaCyc with the SuBliMinaL Toolbox for the Path2Models project (PMID 24180668). The file also holds 1613 placeholder transport steps without genes, one for each metabolite, which are not listed.

The model has 1587 reactions, 3164 metabolites and 1073 genes. Metabolites by compartment: intracellular 1566, extracellular 1565, biomass 33.
The model assigns no subsystems; reactions are grouped by the KEGG pathway of their KEGG reaction, so a group may be only a fragment of its pathway. Arrows are two-way because the pipeline did not curate directions.

Subsystems (reactions, genes):
- Reactions with no subsystem: 605, 372
- Purine metabolism: 90, 90
- Pyrimidine metabolism: 74, 63
- Fatty acid biosynthesis: 44, 26
- Arginine and proline metabolism: 41, 38
- Pyruvate metabolism: 36, 44
- Amino sugar and nucleotide sugar metabolism: 35, 47
- Valine, leucine and isoleucine degradation: 35, 35
- Glycolysis / Gluconeogenesis: 33, 40
- Fatty acid degradation: 33, 24
- Carbon fixation pathways in prokaryotes: 30, 54
- Alanine, aspartate and glutamate metabolism: 30, 42
- Glycine, serine and threonine metabolism: 27, 34
- Fatty acid elongation: 26, 15
- One carbon pool by folate: 26, 19
- Citrate cycle (TCA cycle): 25, 27
- Phenylalanine, tyrosine and tryptophan biosynthesis: 25, 21
- Methane metabolism: 24, 36
- Butanoate metabolism: 24, 31
- Aminoacyl-tRNA biosynthesis: 23, 45
- Cysteine and methionine metabolism: 22, 26
- Folate biosynthesis: 22, 20
- Propanoate metabolism: 21, 25
- Glutathione metabolism: 21, 23
- Carbon fixation in photosynthetic organisms: 20, 34
- Histidine metabolism: 20, 16
- Glyoxylate and dicarboxylate metabolism: 19, 27
- Lysine degradation: 18, 27
- Pantothenate and CoA biosynthesis: 18, 21
- Lipopolysaccharide biosynthesis: 18, 24
- Phenylalanine metabolism: 17, 25
- Nicotinate and nicotinamide metabolism: 17, 18
- Pentose phosphate pathway: 16, 28
- Ubiquinone and other terpenoid-quinone biosynthesis: 16, 14
- Lysine biosynthesis: 16, 24
- Glycerophospholipid metabolism: 16, 28
- Valine, leucine and isoleucine biosynthesis: 14, 8
- Peptidoglycan biosynthesis: 14, 24
- Fructose and mannose metabolism: 13, 15
- Biosynthesis of unsaturated fatty acids: 13, 17
- Terpenoid backbone biosynthesis: 13, 20
- Porphyrin and chlorophyll metabolism: 13, 22
- beta-Alanine metabolism: 12, 13
- Biotin metabolism: 12, 11
- Tyrosine metabolism: 11, 10
- Vitamin B6 metabolism: 11, 10
- Tryptophan metabolism: 10, 17
- Riboflavin metabolism: 10, 11
- alpha-Linolenic acid metabolism: 10, 9
- Galactose metabolism: 9, 12
- Chlorocyclohexane and chlorobenzene degradation: 9, 4
- Chloroalkane and chloroalkene degradation: 9, 5
- Nitrogen metabolism: 8, 15
- Thiamine metabolism: 8, 8
- Inositol phosphate metabolism: 7, 7
- Benzoate degradation: 7, 14
- D-Glutamine and D-glutamate metabolism: 7, 18
- Selenocompound metabolism: 7, 7
- Streptomycin biosynthesis: 7, 14
- Steroid degradation: 7, 2
- Starch and sucrose metabolism: 6, 10
- Taurine and hypotaurine metabolism: 6, 9
- Lipoic acid metabolism: 6, 4
- Ascorbate and aldarate metabolism: 5, 6
- Cyanoamino acid metabolism: 5, 13
- Tropane, piperidine and pyridine alkaloid biosynthesis: 5, 5
- Glycerolipid metabolism: 5, 8
- Pentose and glucuronate interconversions: 4, 9
- Geraniol degradation: 4, 4
- Polyketide sugar unit biosynthesis: 4, 10
- Aminobenzoate degradation: 3, 9
- Synthesis and degradation of ketone bodies: 3, 8
- Glucosinolate biosynthesis: 3, 5
- Styrene degradation: 3, 2
- D-Alanine metabolism: 3, 8
- Arachidonic acid metabolism: 3, 3
- Limonene and pinene degradation: 3, 3
- Phenylpropanoid biosynthesis: 3, 2
- Retinol metabolism: 3, 3
- Xylene degradation: 3, 1
- Penicillin and cephalosporin biosynthesis: 2, 5
- Novobiocin biosynthesis: 2, 4
- Isoquinoline alkaloid biosynthesis: 2, 2
- Caprolactam degradation: 2, 5
- Phosphonate and phosphinate metabolism: 2, 3
- Naphthalene degradation: 2, 1
- Toluene degradation: 2, 4
- Dioxin degradation: 2, 1
- Biosynthesis of siderophore group nonribosomal peptides: 1, 2
- Biosynthesis of vancomycin group antibiotics: 1, 4
- Tetracycline biosynthesis: 1, 5
- Aflatoxin biosynthesis: 1, 5
- Sphingolipid metabolism: 1, 1
- Zeatin biosynthesis: 1, 1
- Glycosylphosphatidylinositol(GPI)-anchor biosynthesis: 1, 1
- N-Glycan biosynthesis: 1, 2
- Biosynthesis of ansamycins: 1, 5
- Linoleic acid metabolism: 1, 1
- C5-Branched dibasic acid metabolism: 1, 0
- Drug metabolism - other enzymes: 1, 1
- Benzoxazinoid biosynthesis: 1, 0

Biomass reaction BIOMASS_REACTION: glycine + L-tyrosine zwitterion + L-aspartate(1-) + L-lysinium(1+) + L-threonine zwitterion + L-isoleucine zwitterion + L-leucine zwitterion + L-valine zwitterion + L-argininium(1+) + L-asparagine zwitterion + glutamate(1-) + L-glutamine zwitterion + L-proline + L-histidine zwitterion + L-alanine zwitterion + L-serine + L-cysteine zwitterion + L-methionine zwitterion + L-phenylalanine + L-tryptophan zwitterion + AMP + GMP(3-) + CMP + UMP(2-) + dAMP + dGMP(2-) + dCMP(2-) + dTMP + glycogen + ATP => ADP + phosphate + biomass